Pathway: Vancomycin resistance - Halomonas sp. SF2003
KEGG pathway haf01502
Organism: Halomonas sp. SF2003 (Prokaryotes > Bacteria > other Gammaproteobacteria > Halomonas)
Projected from a reference pathway through KEGG orthologs, so not all of it need apply to this organism.
Class: Human Diseases > Drug resistance: antimicrobial

Genes
C8233_03495: D-alanyl-D-alanine dipeptidase [K08641; EC 3.4.13.22]
C8233_07435: D-alanine--D-alanine ligase [K01921; EC 6.3.2.4]
alr (C8233_15565): alanine racemase [K01775; EC 5.1.1.1]
C8233_07465: UDP-N-acetylmuramoyl-tripeptide--D-alanyl-D-alanine ligase [K01929; EC 6.3.2.10]
C8233_07460: phospho-N-acetylmuramoyl-pentapeptide-transferase [K01000; EC 2.7.8.13]
murG (C8233_07445): undecaprenyldiphospho-muramoylpentapeptide beta-N-acetylglucosaminyltransferase [K02563; EC 2.4.1.227]
